Inositol phosphate metabolism in Escherichia coli 2726950
Subsystem of AGORA2 Escherichia coli 2726950, a genome-scale metabolic model of Escherichia coli 2726950, version 2.01. It holds 9 reactions and 8 genes.

- Water + 1-phosphatidyl-1D-myo-inositol 3,4-bisphosphate(5-) => 1-phosphatidyl-1D-myo-inositol 3-phosphate(3-) + hydrogenphosphate in the cytosol. 1-Phosphatidyl-1D-Myo-Inositol-3, 4-Bisphosphate 4-Phosphohydrolase (EC 3.1.3.66), encoded by EC2726950_RS24595. Rhea 17196; KEGG R07299.
- ATP + 1D-myo-inositol 1,4,5-trisphosphate(6-) => ADP + proton + 1D-myo-inositol 1,3,4,5-tetrakisphosphate(8-) in the cytosol. Inositol-1, 4, 5-Trisphosphate 3-Kinase, encoded by EC2726950_RS06400 or WP_000570539.1. MetaNetX MNXR101564.
- Water + 1D-myo-inositol 1-phosphate(2-) => myo-inositol + hydrogenphosphate in the cytosol. Myo-Inositol 1-Phosphatase (EC 3.1.3.25), encoded by EC2726950_RS15405. Rhea 27673; KEGG R01185; MetaNetX MNXR101570.
- Water + 1D-myo-Inositol 3,4-bisphosphate => 1D-myo-inositol 3-phosphate(2-) + hydrogenphosphate in the cytosol. Inositol-3, 4-Bisphosphate 4-Phosphatase (EC 3.1.3.66), encoded by EC2726950_RS24595. MetaNetX MNXR100776.
- Water + 1D-myo-inositol 3-phosphate(2-) => myo-inositol + hydrogenphosphate in the cytosol. Myo-Inositol 3-Phosphatase (EC 3.1.3.25), encoded by EC2726950_RS15405. Rhea 30742; KEGG R01187; MetaNetX MNXR101574.
- Water + 1D-myo-inositol 4-phosphate(2-) => myo-inositol + hydrogenphosphate in the cytosol. Myo-Inositol 4-Phosphatase (EC 3.1.3.25), encoded by EC2726950_RS15405. Rhea 30738; KEGG R01186; MetaNetX MNXR101579.
- Water + myo-inositol hexakisphosphate(12-) <=> myo-inositol 1,3,4,5,6-pentakisphosphate(10-) + hydrogenphosphate in the cytosol. myo-Inositol-hexakisphosphate 6-phosphohydrolase, encoded by EC2726950_RS25695 or WP_001132944.1.
- Water + 1-phosphatidyl-1D-myo-inositol 3,4,5-trisphosphate(7-) <=> phosphatidylinositol 4,5-bisphosphate + hydrogenphosphate in the cytosol. Phosphatidylinositol-3,4,5-trisphosphate 3-phosphohydrolase, encoded by WP_001413427.1.
- ATP + 1-phosphatidyl-1D-myo-inositol 4-phosphate(3-) <=> ADP + proton + phosphatidylinositol 4,5-bisphosphate in the cytosol. ATP:1-phosphatidyl-1D-myo-inositol-4-phosphate 5-phosphotransferase, encoded by WP_000818618.1.